CMP-legionaminate biosynthesis I in an organism or community that the file does not name
Subsystem of BH (cumbof/muODE), a genome-scale metabolic model of an organism or community that the file does not name. It holds 3 reactions and 2 genes.

- L-Glutamine + D-fructose-6-phosphate <-> L-Glutamate + D-Glucosamine phosphate in the cytosol. L-glutamine:D-fructose-6-phosphate isomerase (deaminating) (EC 2.6.1.16), encoded by CP136423_1_2596.
- L-Glutamine + 6-O-phosphonato-beta-D-fructofuranose <-> L-Glutamate + D-Glucosamine phosphate in the cytosol. L-glutamine:D-fructose-6-phosphate isomerase (deaminating) (EC 2.6.1.16), encoded by CP136423_1_2596.
- D-Glucosamine1-phosphate <-> D-Glucosamine phosphate in the cytosol. D-Glucosamine 1-phosphate 1,6-phosphomutase (EC 5.4.2.10), encoded by CP136423_1_2907.